A KEGG organism pathway
Organism: Campylobacter sp. GTC17093
Projected from a reference pathway through KEGG orthologs, so not all of it need apply to this organism.
Only part of this genome's gene assignments is listed here.

Reactions
  UDP-2,3-bis(3-hydroxytetradecanoyl)glucosamine + Lipid X => Lipid A disaccharide. UDP-2,3-bis(3-hydroxytetradecanoyl)glucosamine + Lipid X <=> UDP + Lipid A disaccharide (R04606, EC 2.4.1.182). Catalysed by lipid-A-disaccharide synthase: lpxB (GTC17093_09970).

Name of this pathway: Lipopolysaccharide biosynthesis - Campylobacter sp. GTC17093
KEGG pathway camq00540
Class: Metabolism > Glycan biosynthesis and metabolism

Lipopolysaccharide (LPS) is the major component of the outer membrane of Gram-negative bacteria consisting of three domains: a hydrophobic anchor called lipid A, a non-repeating core oligosaccharide (OS) and a repetitive glycan polymer called O-antigen or O-polysaccharide (O-PS). The enzymes for the biosynthesis of lipid A are well conserved among Gram-negative bacterial species. The core OS connecting lipid A with O-antigen is divided into inner and outer parts. Five core types, K-12 and R1-R4, are identified in Escherichia coli, with the common inner part composed of Kdo (ketodeoxyoctulosonic acid) and Hep (heptose) residues and the outer part made of various sugar residues. O-antigen is the most variable part used for serotyping of pathogenic Escherichia coli, where about 170 types are known. All three domains are involved in toxicity, pathogenicity, antimicrobial resistance and other activities.
